# Cardiolipin Biosynthesis CL(a-13:0/i-14:0/a-15:0/i-24:0) (SMP0045951, PW046857)

Organism: Homo sapiens
Category: Disease

## Reactions
1. NADH + Dihydroxyacetone phosphate + Hydrogen Ion => NAD + Glycerol 3-phosphate; catalysed by Glycerol-3-phosphate dehydrogenase [NAD(+)], cytoplasmic (GPD1)
2. Anteisotridecanoyl-CoA + Glycerol 3-phosphate => Coenzyme A + LPA(a-13:0/0:0); catalysed by Glycerol-3-phosphate acyltransferase 1, mitochondrial (GPAM)
3. LPA(a-13:0/0:0) + Isotetradecanoyl-CoA => Coenzyme A + PA(a-13:0/i-14:0); catalysed by 1-acyl-sn-glycerol-3-phosphate acyltransferase epsilon (AGPAT5)
4. Cytidine triphosphate + PA(a-13:0/i-14:0) => CDP-DG(a-13:0/i-14:0) + Pyrophosphate; catalysed by Phosphatidate cytidylyltransferase 2 (CDS2); EC 2.7.7.41
5. CDP-DG(a-13:0/i-14:0) + Glycerol 3-phosphate => Cytidine monophosphate + PGP(a-13:0/i-14:0); catalysed by CDP-diacylglycerol--glycerol-3-phosphate 3-phosphatidyltransferase, mitochondrial (PGS1); EC 2.7.8.5
6. Water + PGP(a-13:0/i-14:0) => PG(a-13:0/i-14:0) + Phosphate; catalysed by Phosphatidylglycerophosphatase and protein-tyrosine phosphatase 1 (PTPMT1)
7. CDP-DG(a-15:0/i-24:0) + PG(a-13:0/i-14:0) => Cytidine monophosphate + CL(a-13:0/i-14:0/a-15:0/i-24:0); catalysed by Cardiolipin synthase (CRLS1)

## Linked pathways
Glycolysis via Dihydroxyacetone phosphate

## Proteins
Phosphatidate cytidylyltransferase 2 (CDS2, O95674); Cardiolipin synthase (CRLS1, Q9UJA2); CDP-diacylglycerol--glycerol-3-phosphate 3-phosphatidyltransferase, mitochondrial (PGS1, Q32NB8); Glycerol-3-phosphate acyltransferase 1, mitochondrial (GPAM, Q9HCL2); Glycerol-3-phosphate dehydrogenase [NAD(+)], cytoplasmic (GPD1, P21695); Phosphatidylglycerophosphatase and protein-tyrosine phosphatase 1 (PTPMT1, Q8WUK0); 1-acyl-sn-glycerol-3-phosphate acyltransferase epsilon (AGPAT5, Q9NUQ2)

## Metabolites
Anteisotridecanoyl-CoA; CDP-DG(a-13:0/i-14:0); CDP-DG(a-15:0/i-24:0); CL(a-13:0/i-14:0/a-15:0/i-24:0); Coenzyme A; Cytidine monophosphate; Cytidine triphosphate; Dihydroxyacetone phosphate; Glycerol 3-phosphate; Hydrogen Ion; Isotetradecanoyl-CoA; LPA(a-13:0/0:0); NAD; NADH; PA(a-13:0/i-14:0); PG(a-13:0/i-14:0); PGP(a-13:0/i-14:0); Phosphate; Pyrophosphate; Water

## Summary
Cardiolipin (CL) is an important component of the inner mitochondrial membrane where it constitutes about 20% of the total lipid composition. It is essential for the optimal function of numerous enzymes that are involved in mitochondrial energy metabolism. (Wikipedia) Cardiolipin biosynthesis occurs mainly in the mitochondria, but there also exists an alternative synthesis route for CDP-diacylglycerol that takes place in the endoplasmic reticulum. This second route may supplement this pathway. All membrane-localized enzymes are coloured dark green in the image. First, dihydroxyacetone phosphate (or glycerone phosphate) from glycolysis is used by the cytosolic enzyme glycerol-3-phosphate dehydrogenase [NAD(+)] to synthesize sn-glycerol 3-phosphate. Second, the mitochondrial outer membrane enzyme glycerol-3-phosphate acyltransferase esterifies an acyl-group to the sn-1 position of sn-glycerol 3-phosphate to form 1-acyl-sn-glycerol 3-phosphate (lysophosphatidic acid or LPA). Third, the enzyme 1-acyl-sn-glycerol-3-phosphate acyltransferase converts LPA into phosphatidic acid (PA or 1,2-diacyl-sn-glycerol 3-phosphate) by esterifying an acyl-group to the sn-2 position of the glycerol backbone. PA is then transferred to the inner mitochondrial membrane to continue cardiolipin synthesis. Fourth, magnesium-dependent phosphatidate cytidylyltransferase catalyzes the conversion of PA into CDP-diacylglycerol. Fifth, CDP-diacylglycerol--glycerol-3-phosphate 3-phosphatidyltransferase synthesizes phosphatidylglycerophosphate (PGP). Sixth, phosphatidylglycerophosphatase and protein-tyrosine phosphatase dephosphorylates PGP to form phosphatidylglycerol (PG). Last, cardiolipin synthase catalyzes the synthesis of cardiolipin by transferring a phosphatidyl group from a second CDP-diacylglycerol to PG. It requires a divalent metal cation cofactor. Newly synthesized cardiolipins undergo remodeling, a process carried out by the enzyme tafazzin. A mutated tafazzin gene disrupts this post-synthetic remodeling and causes Barth syndrome (BTHS), an X-linked human disease (PMID: 16973164). BTHS patients seem to lack acyl specificity and consequently, many potential cardiolipin species can exist (PMID: 16226238).

## References
PMID 16678169, PMID 21173190, PMID 22409430, PMID 18238778, PMID 16460752, PMID 24549054, PMID 7772607, PMID 14702039, PMID 17974005